Drug metabolism in Homo sapiens (part 4 of 6)
Subsystem of ecModel_batch (SysBioChalmers/EnzymeConstrained_humanModels), a genome-scale metabolic model of Homo sapiens. It holds 1076 reactions and 55 genes.

538. glucuronidation of cerivastatin-M23 (arm) (arm_CVM23GLUChc)
   UDP-glucuronate + cerivastatin-M23 → pmet_CVM23GLUChc  (endoplasmic reticulum)
   Genes: UGT1A1 or UGT1A3

539. glucuronidation of cerivastatin-M23 (No1) (CVM23GLUChcNo1)
   1.9399e-07 prot_P22309 [extracellular] + pmet_CVM23GLUChc [endoplasmic reticulum] → H+ [endoplasmic reticulum] + UDP [endoplasmic reticulum] + cerivastatin-M23-glucuronide [endoplasmic reticulum]
   Genes: UGT1A1

540. spontaneous conversion of glucuronide to cerivastatin-M31 in hepatocytes (CRVSM31hc)
   SAM + cerivastatin-M23-glucuronide → glucuronate + H+ + SAH + cerivastatin-M31  (endoplasmic reticulum)

541. CRVSM31itr (reversible) (CRVSM31itr_REV)
   cerivastatin-M31 [endoplasmic reticulum] → cerivastatin-M31 [cytosol]

542. de-lactonization of cerivastatin-M31 to cerivastatin-M23 in hepatocytes (DELACCRVSM23hc)
   H+ + H2O + SAH + cerivastatin-M31 → SAM + cerivastatin-M23  (cytosol)

543. efflux of cerivastatin-M23 into bile (CRVSM23teb)
   ATP [cytosol] + H2O [cytosol] + cerivastatin-M23 [cytosol] → ADP [cytosol] + H+ [cytosol] + Pi [cytosol] + cerivastatin-M23 [extracellular]
   Genes: ABCG2

544. exit of cerivastatin-M23 into hepatic vein (reversible) (CRVSM23tev_REV)
   cerivastatin-M23 [extracellular] → cerivastatin-M23 [cytosol]

545. exit of cerivastatin-M23 into hepatic vein (CRVSM23tev)
   cerivastatin-M23 [cytosol] → cerivastatin-M23 [extracellular]

546. CRVSM31itr
   cerivastatin-M31 [cytosol] → cerivastatin-M31 [endoplasmic reticulum]

547. beta-glucuronidase of cerivastatin-M23-glucuronide to M23 form (No1) (CRVSM23hrNo1)
   H2O [endoplasmic reticulum] + cerivastatin-M23-glucuronide [endoplasmic reticulum] + 1.0064e-06 prot_P08236 [extracellular] → glucuronate [endoplasmic reticulum] + cerivastatin-M23 [endoplasmic reticulum]
   Genes: GUSB

548. glucuronidation of cerivastatin-M23 (No2) (CVM23GLUChcNo2)
   1.9399e-07 prot_P35503 [extracellular] + pmet_CVM23GLUChc [endoplasmic reticulum] → H+ [endoplasmic reticulum] + UDP [endoplasmic reticulum] + cerivastatin-M23-glucuronide [endoplasmic reticulum]
   Genes: UGT1A3

549. oxidation of atorvastatin acid to 2-hydroxy-atorvastatin-acid in hepatocytes (arm) (arm_2HATVACIDOXDhc)
   H+ + NADPH + O2 + atorvastatin-acid → pmet_2HATVACIDOXDhc  (endoplasmic reticulum)
   Genes: CYP3A5 or CYP2C8 or CYP3A4

550. oxidation of atorvastatin acid to 2-hydroxy-atorvastatin-acid in hepatocytes (No1) (2HATVACIDOXDhcNo1)
   2.1786e-05 prot_P20815 [extracellular] + pmet_2HATVACIDOXDhc [endoplasmic reticulum] → H2O [endoplasmic reticulum] + NADP+ [endoplasmic reticulum] + 2-hydroxy-atorvastatin-acid / ortho-hydroxy-atorvastatin acid [endoplasmic reticulum]
   Genes: CYP3A5

551. oxidation of atorvastatin acid to 2-hydroxy-atorvastatin-acid in hepatocytes (No2) (2HATVACIDOXDhcNo2)
   2.1786e-05 prot_P10632 [extracellular] + pmet_2HATVACIDOXDhc [endoplasmic reticulum] → H2O [endoplasmic reticulum] + NADP+ [endoplasmic reticulum] + 2-hydroxy-atorvastatin-acid / ortho-hydroxy-atorvastatin acid [endoplasmic reticulum]
   Genes: CYP2C8

552. oxidation of atorvastatin acid to 2-hydroxy-atorvastatin-acid in hepatocytes (No3) (2HATVACIDOXDhcNo3)
   2.1786e-05 prot_P08684 [extracellular] + pmet_2HATVACIDOXDhc [endoplasmic reticulum] → H2O [endoplasmic reticulum] + NADP+ [endoplasmic reticulum] + 2-hydroxy-atorvastatin-acid / ortho-hydroxy-atorvastatin acid [endoplasmic reticulum]
   Genes: CYP3A4

553. oxidation of atorvastatin acid to 4-hydroxy-atorvastatin-acid in hepatocytes (arm) (arm_4HATVACIDOXDhc)
   H+ + NADPH + O2 + atorvastatin-acid → pmet_4HATVACIDOXDhc  (endoplasmic reticulum)
   Genes: CYP3A5 or CYP2C8 or CYP3A4

554. oxidation of atorvastatin acid to 4-hydroxy-atorvastatin-acid in hepatocytes (No1) (4HATVACIDOXDhcNo1)
   2.1786e-05 prot_P20815 [extracellular] + pmet_4HATVACIDOXDhc [endoplasmic reticulum] → H2O [endoplasmic reticulum] + NADP+ [endoplasmic reticulum] + 4-hydroxy-atorvastatin-acid / para-hydroxy-atorvastatin acid [endoplasmic reticulum]
   Genes: CYP3A5

555. 4HATVACIDitr
   4-hydroxy-atorvastatin-acid / para-hydroxy-atorvastatin acid [endoplasmic reticulum] → 4-hydroxy-atorvastatin-acid / para-hydroxy-atorvastatin acid [cytosol]

556. 4HATVACIDitr (reversible) (4HATVACIDitr_REV)
   4-hydroxy-atorvastatin-acid / para-hydroxy-atorvastatin acid [cytosol] → 4-hydroxy-atorvastatin-acid / para-hydroxy-atorvastatin acid [endoplasmic reticulum]

557. efflux of 4-hydroxy-atorvastatin-acid into bile (arm) (arm_4HATVACIDteb)
   ATP + H2O + 4-hydroxy-atorvastatin-acid / para-hydroxy-atorvastatin acid → pmet_4HATVACIDteb  (cytosol)
   Genes: ABCC2 or ABCB1

558. efflux of 4-hydroxy-atorvastatin-acid into bile (No1) (4HATVACIDtebNo1)
   9.4162e-05 prot_Q92887 [extracellular] + pmet_4HATVACIDteb [cytosol] → ADP [cytosol] + H+ [cytosol] + Pi [cytosol] + 4-hydroxy-atorvastatin-acid / para-hydroxy-atorvastatin acid [extracellular]
   Genes: ABCC2

559. efflux of 4-hydroxy-atorvastatin-acid into bile (No2) (4HATVACIDtebNo2)
   9.4162e-05 prot_P08183 [extracellular] + pmet_4HATVACIDteb [cytosol] → ADP [cytosol] + H+ [cytosol] + Pi [cytosol] + 4-hydroxy-atorvastatin-acid / para-hydroxy-atorvastatin acid [extracellular]
   Genes: ABCB1

560. oxidation of atorvastatin acid to 4-hydroxy-atorvastatin-acid in hepatocytes (No2) (4HATVACIDOXDhcNo2)
   2.1786e-05 prot_P10632 [extracellular] + pmet_4HATVACIDOXDhc [endoplasmic reticulum] → H2O [endoplasmic reticulum] + NADP+ [endoplasmic reticulum] + 4-hydroxy-atorvastatin-acid / para-hydroxy-atorvastatin acid [endoplasmic reticulum]
   Genes: CYP2C8

561. oxidation of atorvastatin acid to 4-hydroxy-atorvastatin-acid in hepatocytes (No3) (4HATVACIDOXDhcNo3)
   2.1786e-05 prot_P08684 [extracellular] + pmet_4HATVACIDOXDhc [endoplasmic reticulum] → H2O [endoplasmic reticulum] + NADP+ [endoplasmic reticulum] + 4-hydroxy-atorvastatin-acid / para-hydroxy-atorvastatin acid [endoplasmic reticulum]
   Genes: CYP3A4

562. glucuronidation of atorvastatin to atorvastatin acyl glucuronide (G2) in hepatocytes (arm) (arm_ATVACYLGLUChc)
   UDP-glucuronate + atorvastatin-acid → pmet_ATVACYLGLUChc  (endoplasmic reticulum)
   Genes: UGT2B7 or UGT1A1 or ENSG00000242366 or UGT1A3 or UGT1A4

563. glucuronidation of atorvastatin to atorvastatin acyl glucuronide (G2) in hepatocytes (No1) (ATVACYLGLUChcNo1)
   1.9399e-07 prot_P16662 [extracellular] + pmet_ATVACYLGLUChc [endoplasmic reticulum] → UDP [endoplasmic reticulum] + atorvastatin-acyl-glucuronide / G2 [endoplasmic reticulum]
   Genes: UGT2B7

564. spontaneous conversion of glucuronide (G2) to lactone form of atorvastatin (ATVLACh2r)
   atorvastatin-acyl-glucuronide / G2 → glucuronate + atorvastatin-lactone  (endoplasmic reticulum)

565. oxidation of atorvastatin lactone to 2-hydroxy-atorvastatin-lactone in hepatocytes (arm) (arm_2HATVLACOXDhc)
   H+ + NADPH + O2 + atorvastatin-lactone → pmet_2HATVLACOXDhc  (endoplasmic reticulum)
   Genes: CYP3A5 or CYP3A4

566. oxidation of atorvastatin lactone to 2-hydroxy-atorvastatin-lactone in hepatocytes (No1) (2HATVLACOXDhcNo1)
   2.1786e-05 prot_P20815 [extracellular] + pmet_2HATVLACOXDhc [endoplasmic reticulum] → H2O [endoplasmic reticulum] + NADP+ [endoplasmic reticulum] + 2-hydroxy-atorvastatin-lactone / ortho-hydroxy-atorvastatin lactone [endoplasmic reticulum]
   Genes: CYP3A5

567. glucuronidation of 2-hydroxy-atorvastatin-lactone in hepatocytes (arm) (arm_2HATVLACGLUChr)
   UDP-glucuronate + 2-hydroxy-atorvastatin-lactone / ortho-hydroxy-atorvastatin lactone → pmet_2HATVLACGLUChr  (endoplasmic reticulum)
   Genes: UGT1A3 or UGT1A4

568. glucuronidation of 2-hydroxy-atorvastatin-lactone in hepatocytes (No1) (2HATVLACGLUChrNo1)
   1.9399e-07 prot_P35503 [extracellular] + pmet_2HATVLACGLUChr [endoplasmic reticulum] → H+ [endoplasmic reticulum] + UDP [endoplasmic reticulum] + 2-hydroxy-atorvastatin-lactone-glucuronide [endoplasmic reticulum]
   Genes: UGT1A3

569. 2HATVLACGLUCitr
   2-hydroxy-atorvastatin-lactone-glucuronide [endoplasmic reticulum] → 2-hydroxy-atorvastatin-lactone-glucuronide [cytosol]

570. 2HATVLACGLUCitr (reversible) (2HATVLACGLUCitr_REV)
   2-hydroxy-atorvastatin-lactone-glucuronide [cytosol] → 2-hydroxy-atorvastatin-lactone-glucuronide [endoplasmic reticulum]

571. efflux of 2-hydroxy-atorvastatin-lactone-glucuronide into bile (arm) (arm_2HATVLACGLUCteb)
   ATP + H2O + 2-hydroxy-atorvastatin-lactone-glucuronide → pmet_2HATVLACGLUCteb  (cytosol)
   Genes: ABCC2 or ABCB1

572. efflux of 2-hydroxy-atorvastatin-lactone-glucuronide into bile (No1) (2HATVLACGLUCtebNo1)
   9.4162e-05 prot_Q92887 [extracellular] + pmet_2HATVLACGLUCteb [cytosol] → ADP [cytosol] + H+ [cytosol] + Pi [cytosol] + 2-hydroxy-atorvastatin-lactone-glucuronide [extracellular]
   Genes: ABCC2

573. efflux of 2-hydroxy-atorvastatin-lactone-glucuronide into bile (No2) (2HATVLACGLUCtebNo2)
   9.4162e-05 prot_P08183 [extracellular] + pmet_2HATVLACGLUCteb [cytosol] → ADP [cytosol] + H+ [cytosol] + Pi [cytosol] + 2-hydroxy-atorvastatin-lactone-glucuronide [extracellular]
   Genes: ABCB1

574. glucuronidation of 2-hydroxy-atorvastatin-lactone in hepatocytes (No2) (2HATVLACGLUChrNo2)
   1.9399e-07 prot_P22310 [extracellular] + pmet_2HATVLACGLUChr [endoplasmic reticulum] → H+ [endoplasmic reticulum] + UDP [endoplasmic reticulum] + 2-hydroxy-atorvastatin-lactone-glucuronide [endoplasmic reticulum]
   Genes: UGT1A4

575. oxidation of atorvastatin lactone to 2-hydroxy-atorvastatin-lactone in hepatocytes (No2) (2HATVLACOXDhcNo2)
   2.1786e-05 prot_P08684 [extracellular] + pmet_2HATVLACOXDhc [endoplasmic reticulum] → H2O [endoplasmic reticulum] + NADP+ [endoplasmic reticulum] + 2-hydroxy-atorvastatin-lactone / ortho-hydroxy-atorvastatin lactone [endoplasmic reticulum]
   Genes: CYP3A4

576. oxidation of atorvastatin lactone to 4-hydroxy-atorvastatin-lactone in hepatocytes (arm) (arm_4HATVLACOXDhc)
   H+ + NADPH + O2 + atorvastatin-lactone → pmet_4HATVLACOXDhc  (endoplasmic reticulum)
   Genes: CYP3A5 or CYP3A4

577. oxidation of atorvastatin lactone to 4-hydroxy-atorvastatin-lactone in hepatocytes (No1) (4HATVLACOXDhcNo1)
   2.1786e-05 prot_P20815 [extracellular] + pmet_4HATVLACOXDhc [endoplasmic reticulum] → H2O [endoplasmic reticulum] + NADP+ [endoplasmic reticulum] + 4-hydroxy-atorvastatin-lactone / para-hydroxy-atorvastatin lactone [endoplasmic reticulum]
   Genes: CYP3A5

578. oxidation of atorvastatin lactone to 4-hydroxy-atorvastatin-lactone in hepatocytes (No2) (4HATVLACOXDhcNo2)
   2.1786e-05 prot_P08684 [extracellular] + pmet_4HATVLACOXDhc [endoplasmic reticulum] → H2O [endoplasmic reticulum] + NADP+ [endoplasmic reticulum] + 4-hydroxy-atorvastatin-lactone / para-hydroxy-atorvastatin lactone [endoplasmic reticulum]
   Genes: CYP3A4

579. glucuronidation of atorvastatin lactone to atorvastain lactone ether glucuronide (G3) in hepatocytes (arm) (arm_ATVLACGLCURhc)
   UDP-glucuronate + atorvastatin-lactone → pmet_ATVLACGLCURhc  (endoplasmic reticulum)
   Genes: UGT2B7 or UGT1A1 or ENSG00000242366 or UGT1A3 or UGT1A4

580. glucuronidation of atorvastatin lactone to atorvastain lactone ether glucuronide (G3) in hepatocytes (No1) (ATVLACGLCURhcNo1)
   1.9399e-07 prot_P16662 [extracellular] + pmet_ATVLACGLCURhc [endoplasmic reticulum] → H+ [endoplasmic reticulum] + UDP [endoplasmic reticulum] + atorvastatin-lactone-ether-glucuronide / G3 [endoplasmic reticulum]
   Genes: UGT2B7

581. spontaneous conversion of atorvastain lactone ether glucuronide (G3) to atorvastatin-lactone in hepatocytes (ATVLAChr)
   H2O + atorvastatin-lactone-ether-glucuronide / G3 → glucuronate + atorvastatin-lactone  (endoplasmic reticulum)

582. glucuronidation of atorvastatin lactone to atorvastain lactone ether glucuronide (G3) in hepatocytes (No2) (ATVLACGLCURhcNo2)
   1.9399e-07 prot_P22309 [extracellular] + pmet_ATVLACGLCURhc [endoplasmic reticulum] → H+ [endoplasmic reticulum] + UDP [endoplasmic reticulum] + atorvastatin-lactone-ether-glucuronide / G3 [endoplasmic reticulum]
   Genes: UGT1A1

583. glucuronidation of atorvastatin lactone to atorvastain lactone ether glucuronide (G3) in hepatocytes (No3) (ATVLACGLCURhcNo3)
   1.9399e-07 prot_Q9HAW9 [extracellular] + pmet_ATVLACGLCURhc [endoplasmic reticulum] → H+ [endoplasmic reticulum] + UDP [endoplasmic reticulum] + atorvastatin-lactone-ether-glucuronide / G3 [endoplasmic reticulum]
   Genes: ENSG00000242366

584. glucuronidation of atorvastatin lactone to atorvastain lactone ether glucuronide (G3) in hepatocytes (No4) (ATVLACGLCURhcNo4)
   1.9399e-07 prot_P35503 [extracellular] + pmet_ATVLACGLCURhc [endoplasmic reticulum] → H+ [endoplasmic reticulum] + UDP [endoplasmic reticulum] + atorvastatin-lactone-ether-glucuronide / G3 [endoplasmic reticulum]
   Genes: UGT1A3

585. glucuronidation of atorvastatin lactone to atorvastain lactone ether glucuronide (G3) in hepatocytes (No5) (ATVLACGLCURhcNo5)
   1.9399e-07 prot_P22310 [extracellular] + pmet_ATVLACGLCURhc [endoplasmic reticulum] → H+ [endoplasmic reticulum] + UDP [endoplasmic reticulum] + atorvastatin-lactone-ether-glucuronide / G3 [endoplasmic reticulum]
   Genes: UGT1A4

586. glucuronidation of atorvastatin to atorvastatin acyl glucuronide (G2) in hepatocytes (No2) (ATVACYLGLUChcNo2)
   1.9399e-07 prot_P22309 [extracellular] + pmet_ATVACYLGLUChc [endoplasmic reticulum] → UDP [endoplasmic reticulum] + atorvastatin-acyl-glucuronide / G2 [endoplasmic reticulum]
   Genes: UGT1A1

587. glucuronidation of atorvastatin to atorvastatin acyl glucuronide (G2) in hepatocytes (No3) (ATVACYLGLUChcNo3)
   1.9399e-07 prot_Q9HAW9 [extracellular] + pmet_ATVACYLGLUChc [endoplasmic reticulum] → UDP [endoplasmic reticulum] + atorvastatin-acyl-glucuronide / G2 [endoplasmic reticulum]
   Genes: ENSG00000242366

588. glucuronidation of atorvastatin to atorvastatin acyl glucuronide (G2) in hepatocytes (No4) (ATVACYLGLUChcNo4)
   1.9399e-07 prot_P35503 [extracellular] + pmet_ATVACYLGLUChc [endoplasmic reticulum] → UDP [endoplasmic reticulum] + atorvastatin-acyl-glucuronide / G2 [endoplasmic reticulum]
   Genes: UGT1A3

589. glucuronidation of atorvastatin to atorvastatin acyl glucuronide (G2) in hepatocytes (No5) (ATVACYLGLUChcNo5)
   1.9399e-07 prot_P22310 [extracellular] + pmet_ATVACYLGLUChc [endoplasmic reticulum] → UDP [endoplasmic reticulum] + atorvastatin-acyl-glucuronide / G2 [endoplasmic reticulum]
   Genes: UGT1A4

590. glucuronidation of atorvastatin to atorvastatin ether glucuronide (G1) in hepatocytes (arm) (arm_ATVETHGLUChc)
   2 UDP-glucuronate + atorvastatin-acid → pmet_ATVETHGLUChc  (endoplasmic reticulum)
   Genes: UGT1A9 or UGT1A3 or UGT1A4

591. glucuronidation of atorvastatin to atorvastatin ether glucuronide (G1) in hepatocytes (No1) (ATVETHGLUChcNo1)
   1.9399e-07 prot_O60656 [extracellular] + pmet_ATVETHGLUChc [endoplasmic reticulum] → 2 H+ [endoplasmic reticulum] + 2 UDP [endoplasmic reticulum] + atorvastatin-ether-glucuronide -G1 [endoplasmic reticulum]
   Genes: UGT1A9

592. spontaneous conversion of atorvastatin ether glucuronide (G1) to atorvastatin-acid (ATVACIDhr)
   2 H2O + atorvastatin-ether-glucuronide -G1 → 2 glucuronate + atorvastatin-acid  (endoplasmic reticulum)

593. glucuronidation of atorvastatin to atorvastatin ether glucuronide (G1) in hepatocytes (No2) (ATVETHGLUChcNo2)
   1.9399e-07 prot_P35503 [extracellular] + pmet_ATVETHGLUChc [endoplasmic reticulum] → 2 H+ [endoplasmic reticulum] + 2 UDP [endoplasmic reticulum] + atorvastatin-ether-glucuronide -G1 [endoplasmic reticulum]
   Genes: UGT1A3

594. glucuronidation of atorvastatin to atorvastatin ether glucuronide (G1) in hepatocytes (No3) (ATVETHGLUChcNo3)
   1.9399e-07 prot_P22310 [extracellular] + pmet_ATVETHGLUChc [endoplasmic reticulum] → 2 H+ [endoplasmic reticulum] + 2 UDP [endoplasmic reticulum] + atorvastatin-ether-glucuronide -G1 [endoplasmic reticulum]
   Genes: UGT1A4

595. efflux of atorvastatin lactone by P-gp from the enterocytes into lumen (No1) (ATVLACtuNo1)
   ATP [cytosol] + H2O [cytosol] + atorvastatin-lactone [cytosol] + 9.4162e-05 prot_P08183 [extracellular] → ADP [cytosol] + H+ [cytosol] + Pi [cytosol] + atorvastatin-lactone [extracellular]
   Genes: ABCB1

596. efflux of 4-hydroxy-atorvastatin-lactone into bile (arm) (arm_4HATVLACteb)
   ATP + H2O + 4-hydroxy-atorvastatin-lactone / para-hydroxy-atorvastatin lactone → pmet_4HATVLACteb  (cytosol)
   Genes: ABCC2 or ABCB1

597. efflux of 4-hydroxy-atorvastatin-lactone into bile (No1) (4HATVLACtebNo1)
   9.4162e-05 prot_Q92887 [extracellular] + pmet_4HATVLACteb [cytosol] → ADP [cytosol] + H+ [cytosol] + Pi [cytosol] + 4-hydroxy-atorvastatin-lactone / para-hydroxy-atorvastatin lactone [extracellular]
   Genes: ABCC2

598. efflux of 4-hydroxy-atorvastatin-lactone into bile (No2) (4HATVLACtebNo2)
   9.4162e-05 prot_P08183 [extracellular] + pmet_4HATVLACteb [cytosol] → ADP [cytosol] + H+ [cytosol] + Pi [cytosol] + 4-hydroxy-atorvastatin-lactone / para-hydroxy-atorvastatin lactone [extracellular]
   Genes: ABCB1

599. efflux of 2-hydroxy-atorvastatin-lactone into bile (arm) (arm_2HATVLACteb)
   ATP + H2O + 2-hydroxy-atorvastatin-lactone / ortho-hydroxy-atorvastatin lactone → pmet_2HATVLACteb  (cytosol)
   Genes: ABCC2 or ABCB1

600. efflux of 2-hydroxy-atorvastatin-lactone into bile (No1) (2HATVLACtebNo1)
   9.4162e-05 prot_Q92887 [extracellular] + pmet_2HATVLACteb [cytosol] → ADP [cytosol] + H+ [cytosol] + Pi [cytosol] + 2-hydroxy-atorvastatin-lactone / ortho-hydroxy-atorvastatin lactone [extracellular]
   Genes: ABCC2

601. efflux of 2-hydroxy-atorvastatin-lactone into bile (No2) (2HATVLACtebNo2)
   9.4162e-05 prot_P08183 [extracellular] + pmet_2HATVLACteb [cytosol] → ADP [cytosol] + H+ [cytosol] + Pi [cytosol] + 2-hydroxy-atorvastatin-lactone / ortho-hydroxy-atorvastatin lactone [extracellular]
   Genes: ABCB1

602. release of 2-hydroxy S-ibuprofen-glucuronide into hepatic vein (2HIBUPGLUC_Sthv)
   2-hydroxy S-ibuprofen-glucuronide [cytosol] → 2-hydroxy S-ibuprofen-glucuronide [extracellular]

603. release of 2-hydroxy S-ibuprofen-glucuronide into hepatic vein (reversible) (2HIBUPGLUC_Sthv_REV)
   2-hydroxy S-ibuprofen-glucuronide [extracellular] → 2-hydroxy S-ibuprofen-glucuronide [cytosol]

604. 2HIBUPGLUC_Sitr (reversible) (2HIBUPGLUC_Sitr_REV)
   2-hydroxy S-ibuprofen-glucuronide [cytosol] → 2-hydroxy S-ibuprofen-glucuronide [endoplasmic reticulum]

605. 2HIBUPGLUC Sitr (2HIBUPGLUC_Sitr)
   2-hydroxy S-ibuprofen-glucuronide [endoplasmic reticulum] → 2-hydroxy S-ibuprofen-glucuronide [cytosol]

606. release of R-2-hydroxy-ibuprofen into hepatic vein (2HIBUP_Rthv)
   2-hydroxy-R-ibuprofen [cytosol] → 2-hydroxy-R-ibuprofen [extracellular]

607. release of R-2-hydroxy-ibuprofen into hepatic vein (reversible) (2HIBUP_Rthv_REV)
   2-hydroxy-R-ibuprofen [extracellular] → 2-hydroxy-R-ibuprofen [cytosol]

608. 2HIBUP_Ritr (reversible) (2HIBUP_Ritr_REV)
   2-hydroxy-R-ibuprofen [cytosol] → 2-hydroxy-R-ibuprofen [endoplasmic reticulum]

609. 2HIBUP Ritr (2HIBUP_Ritr)
   2-hydroxy-R-ibuprofen [endoplasmic reticulum] → 2-hydroxy-R-ibuprofen [cytosol]

610. release of S-2-hydroxy-ibuprofen into hepatic vein (2HIBUP_Sthv)
   2-hydroxy-S-ibuprofen [cytosol] → 2-hydroxy-S-ibuprofen [extracellular]

611. release of S-2-hydroxy-ibuprofen into hepatic vein (reversible) (2HIBUP_Sthv_REV)
   2-hydroxy-S-ibuprofen [extracellular] → 2-hydroxy-S-ibuprofen [cytosol]

612. 2HIBUP_Sitr (reversible) (2HIBUP_Sitr_REV)
   2-hydroxy-S-ibuprofen [cytosol] → 2-hydroxy-S-ibuprofen [endoplasmic reticulum]

613. 2HIBUP Sitr (2HIBUP_Sitr)
   2-hydroxy-S-ibuprofen [endoplasmic reticulum] → 2-hydroxy-S-ibuprofen [cytosol]

614. glucuronidation of S-2-hydroxy ibuprofen (arm) (arm_2HIBUP_SGLUhep)
   UDP-glucuronate + 2-hydroxy-S-ibuprofen → pmet_2HIBUP_SGLUhep  (endoplasmic reticulum)
   Genes: UGT2B7 or UGT1A9 or UGT1A3

615. glucuronidation of S-2-hydroxy ibuprofen (No1) (2HIBUP_SGLUhepNo1)
   1.9399e-07 prot_P16662 [extracellular] + pmet_2HIBUP_SGLUhep [endoplasmic reticulum] → UDP [endoplasmic reticulum] + 2-hydroxy S-ibuprofen-glucuronide [endoplasmic reticulum]
   Genes: UGT2B7

616. glucuronidation of S-2-hydroxy ibuprofen (No2) (2HIBUP_SGLUhepNo2)
   1.9399e-07 prot_O60656 [extracellular] + pmet_2HIBUP_SGLUhep [endoplasmic reticulum] → UDP [endoplasmic reticulum] + 2-hydroxy S-ibuprofen-glucuronide [endoplasmic reticulum]
   Genes: UGT1A9

617. glucuronidation of S-2-hydroxy ibuprofen (No3) (2HIBUP_SGLUhepNo3)
   1.9399e-07 prot_P35503 [extracellular] + pmet_2HIBUP_SGLUhep [endoplasmic reticulum] → UDP [endoplasmic reticulum] + 2-hydroxy S-ibuprofen-glucuronide [endoplasmic reticulum]
   Genes: UGT1A3

618. demethylation of tacrolimus to 31-O-desmethyl tacrolimus in hepatocytes (31DMThr)
   H+ + SAH + Tacrolimus → SAM + 31-DMT or M-II, 31-O-desmethyl tacrolimus  (endoplasmic reticulum)

619. 31DMTitr
   31-DMT or M-II, 31-O-desmethyl tacrolimus [endoplasmic reticulum] → 31-DMT or M-II, 31-O-desmethyl tacrolimus [cytosol]

620. efflux of 31-O-desmethyl tacrolimus into intestinal lumen by ABC transporter (31DMTtu)
   ATP [cytosol] + H2O [cytosol] + 31-DMT or M-II, 31-O-desmethyl tacrolimus [cytosol] → ADP [cytosol] + H+ [cytosol] + Pi [cytosol] + 31-DMT or M-II, 31-O-desmethyl tacrolimus [extracellular]

621. exit of 31-O-desmethyl tacrolimus into portal blood (reversible) (31DMTtep_REV)
   31-DMT or M-II, 31-O-desmethyl tacrolimus [extracellular] → 31-DMT or M-II, 31-O-desmethyl tacrolimus [cytosol]

622. exit of 31-O-desmethyl tacrolimus into portal blood (31DMTtep)
   31-DMT or M-II, 31-O-desmethyl tacrolimus [cytosol] → 31-DMT or M-II, 31-O-desmethyl tacrolimus [extracellular]

623. 31DMTitr (reversible) (31DMTitr_REV)
   31-DMT or M-II, 31-O-desmethyl tacrolimus [cytosol] → 31-DMT or M-II, 31-O-desmethyl tacrolimus [endoplasmic reticulum]

624. release of 3-hydroxy S-ibuprofen-glucuronide into hepatic vein (3HIBUPGLUC_Sthv)
   3-hydroxy S-ibuprofen-glucuronide [cytosol] → 3-hydroxy S-ibuprofen-glucuronide [extracellular]

625. release of 3-hydroxy S-ibuprofen-glucuronide into hepatic vein (reversible) (3HIBUPGLUC_Sthv_REV)
   3-hydroxy S-ibuprofen-glucuronide [extracellular] → 3-hydroxy S-ibuprofen-glucuronide [cytosol]

626. 3HIBUPGLUC_Sitr (reversible) (3HIBUPGLUC_Sitr_REV)
   3-hydroxy S-ibuprofen-glucuronide [cytosol] → 3-hydroxy S-ibuprofen-glucuronide [endoplasmic reticulum]

627. 3HIBUPGLUC Sitr (3HIBUPGLUC_Sitr)
   3-hydroxy S-ibuprofen-glucuronide [endoplasmic reticulum] → 3-hydroxy S-ibuprofen-glucuronide [cytosol]

628. release of R-3-hydroxy-ibuprofen into hepatic vein (3HIBUP_Rthv)
   3-hydroxy R-ibuprofen [cytosol] → 3-hydroxy R-ibuprofen [extracellular]

629. release of R-3-hydroxy-ibuprofen into hepatic vein (reversible) (3HIBUP_Rthv_REV)
   3-hydroxy R-ibuprofen [extracellular] → 3-hydroxy R-ibuprofen [cytosol]

630. 3HIBUP_Ritr (reversible) (3HIBUP_Ritr_REV)
   3-hydroxy R-ibuprofen [cytosol] → 3-hydroxy R-ibuprofen [endoplasmic reticulum]

631. 3HIBUP Ritr (3HIBUP_Ritr)
   3-hydroxy R-ibuprofen [endoplasmic reticulum] → 3-hydroxy R-ibuprofen [cytosol]

632. oxidation of R-3-hydroxy ibuprofen to R-carboxy ibuprofen (No1) (IBUP_RCYPCARhepNo1)
   O2 [cytosol] + 3-hydroxy R-ibuprofen [cytosol] + 1.7147e-05 prot_P11712 [extracellular] → H+ [cytosol] + H2O [cytosol] + R-carboxy ibuprofen [cytosol]
   Genes: CYP2C9

633. release of R-carboxy ibuprofen into hepatic vein (CARIBUP_Rthv)
   R-carboxy ibuprofen [cytosol] → R-carboxy ibuprofen [extracellular]

634. release of R-carboxy ibuprofen into hepatic vein (reversible) (CARIBUP_Rthv_REV)
   R-carboxy ibuprofen [extracellular] → R-carboxy ibuprofen [cytosol]

635. release of S-3-hydroxy-ibuprofen into hepatic vein (3HIBUP_Sthv)
   3-hydroxy S-ibuprofen [cytosol] → 3-hydroxy S-ibuprofen [extracellular]

636. release of S-3-hydroxy-ibuprofen into hepatic vein (reversible) (3HIBUP_Sthv_REV)
   3-hydroxy S-ibuprofen [extracellular] → 3-hydroxy S-ibuprofen [cytosol]

637. 3HIBUP_Sitr (reversible) (3HIBUP_Sitr_REV)
   3-hydroxy S-ibuprofen [cytosol] → 3-hydroxy S-ibuprofen [endoplasmic reticulum]

638. 3HIBUP Sitr (3HIBUP_Sitr)
   3-hydroxy S-ibuprofen [endoplasmic reticulum] → 3-hydroxy S-ibuprofen [cytosol]

639. oxidation of S-3-hydroxy ibuprofen to S-carboxy ibuprofen (No1) (IBUP_SCYPCARhepNo1)
   O2 [cytosol] + 3-hydroxy S-ibuprofen [cytosol] + 1.7147e-05 prot_P11712 [extracellular] → H+ [cytosol] + H2O [cytosol] + S-carboxy ibuprofen [cytosol]
   Genes: CYP2C9

640. release of S-carboxy ibuprofen into hepatic vein (CARIBUP_Sthv)
   S-carboxy ibuprofen [cytosol] → S-carboxy ibuprofen [extracellular]

641. release of S-carboxy ibuprofen into hepatic vein (reversible) (CARIBUP_Sthv_REV)
   S-carboxy ibuprofen [extracellular] → S-carboxy ibuprofen [cytosol]

642. CARIBUP Sitr (CARIBUP_Sitr)
   S-carboxy ibuprofen [cytosol] → S-carboxy ibuprofen [endoplasmic reticulum]

643. CARIBUP_Sitr (reversible) (CARIBUP_Sitr_REV)
   S-carboxy ibuprofen [endoplasmic reticulum] → S-carboxy ibuprofen [cytosol]

644. glucuronidation of S-carboxy ibuprofen (arm) (arm_CARIBUP_SGLUhep)
   UDP-glucuronate + S-carboxy ibuprofen → pmet_CARIBUP_SGLUhep  (endoplasmic reticulum)
   Genes: UGT2B7 or UGT1A9 or UGT1A3

645. glucuronidation of S-carboxy ibuprofen (No1) (CARIBUP_SGLUhepNo1)
   1.9399e-07 prot_P16662 [extracellular] + pmet_CARIBUP_SGLUhep [endoplasmic reticulum] → UDP [endoplasmic reticulum] + S-carboxy ibuprofen glucuronide [endoplasmic reticulum]
   Genes: UGT2B7

646. CARIBUPGLU_Sitr (reversible) (CARIBUPGLU_Sitr_REV)
   S-carboxy ibuprofen glucuronide [endoplasmic reticulum] → S-carboxy ibuprofen glucuronide [cytosol]

647. release of S-carboxy ibuprofen glucuronide into hepatic vein (CARBIBUP_SGLUthv)
   S-carboxy ibuprofen glucuronide [cytosol] → S-carboxy ibuprofen glucuronide [extracellular]

648. release of S-carboxy ibuprofen glucuronide into hepatic vein (reversible) (CARBIBUP_SGLUthv_REV)
   S-carboxy ibuprofen glucuronide [extracellular] → S-carboxy ibuprofen glucuronide [cytosol]

649. CARIBUPGLU Sitr (CARIBUPGLU_Sitr)
   S-carboxy ibuprofen glucuronide [cytosol] → S-carboxy ibuprofen glucuronide [endoplasmic reticulum]

650. glucuronidation of S-carboxy ibuprofen (No2) (CARIBUP_SGLUhepNo2)
   1.9399e-07 prot_O60656 [extracellular] + pmet_CARIBUP_SGLUhep [endoplasmic reticulum] → UDP [endoplasmic reticulum] + S-carboxy ibuprofen glucuronide [endoplasmic reticulum]
   Genes: UGT1A9

651. glucuronidation of S-carboxy ibuprofen (No3) (CARIBUP_SGLUhepNo3)
   1.9399e-07 prot_P35503 [extracellular] + pmet_CARIBUP_SGLUhep [endoplasmic reticulum] → UDP [endoplasmic reticulum] + S-carboxy ibuprofen glucuronide [endoplasmic reticulum]
   Genes: UGT1A3

652. glucuronidation of S-3-hydroxy ibuprofen (arm) (arm_3HIBUP_SGLUhep)
   UDP-glucuronate + 3-hydroxy S-ibuprofen → pmet_3HIBUP_SGLUhep  (endoplasmic reticulum)
   Genes: UGT2B7 or UGT1A9 or UGT1A3

653. glucuronidation of S-3-hydroxy ibuprofen (No1) (3HIBUP_SGLUhepNo1)
   1.9399e-07 prot_P16662 [extracellular] + pmet_3HIBUP_SGLUhep [endoplasmic reticulum] → UDP [endoplasmic reticulum] + 3-hydroxy S-ibuprofen-glucuronide [endoplasmic reticulum]
   Genes: UGT2B7

654. glucuronidation of S-3-hydroxy ibuprofen (No2) (3HIBUP_SGLUhepNo2)
   1.9399e-07 prot_O60656 [extracellular] + pmet_3HIBUP_SGLUhep [endoplasmic reticulum] → UDP [endoplasmic reticulum] + 3-hydroxy S-ibuprofen-glucuronide [endoplasmic reticulum]
   Genes: UGT1A9

655. glucuronidation of S-3-hydroxy ibuprofen (No3) (3HIBUP_SGLUhepNo3)
   1.9399e-07 prot_P35503 [extracellular] + pmet_3HIBUP_SGLUhep [endoplasmic reticulum] → UDP [endoplasmic reticulum] + 3-hydroxy S-ibuprofen-glucuronide [endoplasmic reticulum]
   Genes: UGT1A3

656. release of 3-hydroxy-lovastatin acid form into bile (3HLVSTACtbc)
   ATP [cytosol] + H2O [cytosol] + 3''-hydroxy-lovastatin acid form [cytosol] → ADP [cytosol] + H+ [cytosol] + Pi [cytosol] + 3''-hydroxy-lovastatin acid form [extracellular]

657. formation of 3-methoxy-acetaminophen in hepatocytes (3MEACMPhc)
   SAM + 3-hydroxy-acetaminophen → H+ + SAH + 3-methoxy-acetaminophen  (cytosol)

658. sulphation of 3-methoxy-acetaminophen in hepatocytes (S3MEACMPhc)
   PAPS + SAH + 3-methoxy-acetaminophen → PAP + SAM + sulphate-conjugate-3-methoxy-acetaminophen  (cytosol)

659. PAPitr (reversible) (PAPitr_REV)
   PAP [cytosol] → PAP [endoplasmic reticulum]

660. PAPitr
   PAP [endoplasmic reticulum] → PAP [cytosol]

661. efflux of sulphate-conjugate-3-methoxy-acetaminophen into hepatic vein (S3MEACMPtev)
   ATP [cytosol] + H2O [cytosol] + sulphate-conjugate-3-methoxy-acetaminophen [cytosol] → ADP [cytosol] + H+ [cytosol] + Pi [cytosol] + sulphate-conjugate-3-methoxy-acetaminophen [extracellular]

662. 3MEACMPitr
   3-methoxy-acetaminophen [cytosol] → 3-methoxy-acetaminophen [endoplasmic reticulum]

663. 3MEACMPitr (reversible) (3MEACMPitr_REV)
   3-methoxy-acetaminophen [endoplasmic reticulum] → 3-methoxy-acetaminophen [cytosol]

664. glucuronidation of 3-methoxy-acetaminophen in hepatocytes (arm) (arm_GLC3MEACPhr)
   SAH + UDP-glucuronate + 3-methoxy-acetaminophen → pmet_GLC3MEACPhr  (endoplasmic reticulum)
   Genes: UGT1A6 or UGT1A9 or UGT1A1

665. glucuronidation of 3-methoxy-acetaminophen in hepatocytes (No1) (GLC3MEACPhrNo1)
   1.9399e-07 prot_P19224 [extracellular] + pmet_GLC3MEACPhr [endoplasmic reticulum] → SAM [endoplasmic reticulum] + UDP [endoplasmic reticulum] + glucuronide-conjugate of 3-methoxy-acetaminophen [endoplasmic reticulum]
   Genes: UGT1A6

666. GLC3MEACPitr (reversible) (GLC3MEACPitr_REV)
   glucuronide-conjugate of 3-methoxy-acetaminophen [endoplasmic reticulum] → glucuronide-conjugate of 3-methoxy-acetaminophen [cytosol]

667. efflux of glucuronide-conjugate of 3-methoxy-acetaminophen into hepatic vein (GLC3MEACPtev)
   ATP [cytosol] + H2O [cytosol] + glucuronide-conjugate of 3-methoxy-acetaminophen [cytosol] → ADP [cytosol] + H+ [cytosol] + Pi [cytosol] + glucuronide-conjugate of 3-methoxy-acetaminophen [extracellular]

668. GLC3MEACPitr
   glucuronide-conjugate of 3-methoxy-acetaminophen [cytosol] → glucuronide-conjugate of 3-methoxy-acetaminophen [endoplasmic reticulum]

669. glucuronidation of 3-methoxy-acetaminophen in hepatocytes (No2) (GLC3MEACPhrNo2)
   1.9399e-07 prot_O60656 [extracellular] + pmet_GLC3MEACPhr [endoplasmic reticulum] → SAM [endoplasmic reticulum] + UDP [endoplasmic reticulum] + glucuronide-conjugate of 3-methoxy-acetaminophen [endoplasmic reticulum]
   Genes: UGT1A9

670. glucuronidation of 3-methoxy-acetaminophen in hepatocytes (No3) (GLC3MEACPhrNo3)
   1.9399e-07 prot_P22309 [extracellular] + pmet_GLC3MEACPhr [endoplasmic reticulum] → SAM [endoplasmic reticulum] + UDP [endoplasmic reticulum] + glucuronide-conjugate of 3-methoxy-acetaminophen [endoplasmic reticulum]
   Genes: UGT1A1

671. efflux of 3-OH-acetaminophen into hepatic vein (3OHACMPtev)
   ATP [cytosol] + H2O [cytosol] + 3-hydroxy-acetaminophen [cytosol] → ADP [cytosol] + H+ [cytosol] + Pi [cytosol] + 3-hydroxy-acetaminophen [extracellular]

672. excretion of 4-beta-OH-gliclazide into bile (4BHGLZABCt)
   ATP [cytosol] + H2O [cytosol] + 4-beta-OH-gliclazide [cytosol] → ADP [cytosol] + H+ [cytosol] + Pi [cytosol] + 4-beta-OH-gliclazide [extracellular]

673. excretion of 4-beta-OH-gliclazide into hepatic vein (reversible) (4BHGLZtev_REV)
   4-beta-OH-gliclazide [extracellular] → 4-beta-OH-gliclazide [cytosol]

674. excretion of 4-beta-OH-gliclazide into hepatic vein (4BHGLZtev)
   4-beta-OH-gliclazide [cytosol] → 4-beta-OH-gliclazide [extracellular]

675. 4BHGLZitr (reversible) (4BHGLZitr_REV)
   4-beta-OH-gliclazide [cytosol] → 4-beta-OH-gliclazide [endoplasmic reticulum]

676. 4BHGLZitr
   4-beta-OH-gliclazide [endoplasmic reticulum] → 4-beta-OH-gliclazide [cytosol]

677. oxidation of gliclazide to 4-beta-OH-gliclazide in hepatocytes (4BHGLZhr)
   H+ + NADPH + O2 + Gliclazide → H2O + NADP+ + 4-beta-OH-gliclazide  (endoplasmic reticulum)

678. efflux of 4-OH-midazolam-glucuronide into hepatic vein (4HMDGLUCtev)
   4-OH-midazolam-glucuronide [cytosol] → 4-OH-midazolam-glucuronide [extracellular]

679. efflux of 4-OH-midazolam-glucuronide into hepatic vein (reversible) (4HMDGLUCtev_REV)
   4-OH-midazolam-glucuronide [extracellular] → 4-OH-midazolam-glucuronide [cytosol]

680. 4HMDGLUCitr (reversible) (4HMDGLUCitr_REV)
   4-OH-midazolam-glucuronide [cytosol] → 4-OH-midazolam-glucuronide [endoplasmic reticulum]

681. 4HMDGLUCitr
   4-OH-midazolam-glucuronide [endoplasmic reticulum] → 4-OH-midazolam-glucuronide [cytosol]

682. efflux of 4-OH-midazolam into hepatic vein (4OHMDZtev)
   4-OH-midazolam [cytosol] → 4-OH-midazolam [extracellular]

683. efflux of 4-OH-midazolam into hepatic vein (reversible) (4OHMDZtev_REV)
   4-OH-midazolam [extracellular] → 4-OH-midazolam [cytosol]

684. 4OHMDZitr (reversible) (4OHMDZitr_REV)
   4-OH-midazolam [cytosol] → 4-OH-midazolam [endoplasmic reticulum]

685. 4OHMDZitr
   4-OH-midazolam [endoplasmic reticulum] → 4-OH-midazolam [cytosol]

686. oxidation of 4-OH-midazolam to 1,4-Dihydroxy-midazolam in hepatocytes (arm) (arm_14HMDZALThr)
   H+ + NADPH + O2 + 4-OH-midazolam → pmet_14HMDZALThr  (endoplasmic reticulum)
   Genes: CYP3A5 or CYP3A4

687. oxidation of 4-OH-midazolam to 1,4-Dihydroxy-midazolam in hepatocytes (No1) (14HMDZALThrNo1)
   2.1786e-05 prot_P20815 [extracellular] + pmet_14HMDZALThr [endoplasmic reticulum] → H2O [endoplasmic reticulum] + NADP+ [endoplasmic reticulum] + 1,4-Dihydroxy-midazolam [endoplasmic reticulum]
   Genes: CYP3A5

688. oxidation of 4-OH-midazolam to 1,4-Dihydroxy-midazolam in hepatocytes (No2) (14HMDZALThrNo2)
   2.1786e-05 prot_P08684 [extracellular] + pmet_14HMDZALThr [endoplasmic reticulum] → H2O [endoplasmic reticulum] + NADP+ [endoplasmic reticulum] + 1,4-Dihydroxy-midazolam [endoplasmic reticulum]
   Genes: CYP3A4

689. glucuronidation of 4-OH-midazolam in enterocytes (arm) (arm_4HMDZGLUChr)
   UDP-glucuronate + 4-OH-midazolam → pmet_4HMDZGLUChr  (endoplasmic reticulum)
   Genes: UGT2B4 or UGT2B7 or UGT1A4

690. glucuronidation of 4-OH-midazolam in enterocytes (No1) (4HMDZGLUChrNo1)
   1.9399e-07 prot_P06133 [extracellular] + pmet_4HMDZGLUChr [endoplasmic reticulum] → H+ [endoplasmic reticulum] + UDP [endoplasmic reticulum] + 4-OH-midazolam-glucuronide [endoplasmic reticulum]
   Genes: UGT2B4

691. glucuronidation of 4-OH-midazolam in enterocytes (No2) (4HMDZGLUChrNo2)
   1.9399e-07 prot_P16662 [extracellular] + pmet_4HMDZGLUChr [endoplasmic reticulum] → H+ [endoplasmic reticulum] + UDP [endoplasmic reticulum] + 4-OH-midazolam-glucuronide [endoplasmic reticulum]
   Genes: UGT2B7

692. glucuronidation of 4-OH-midazolam in enterocytes (No3) (4HMDZGLUChrNo3)
   1.9399e-07 prot_P22310 [extracellular] + pmet_4HMDZGLUChr [endoplasmic reticulum] → H+ [endoplasmic reticulum] + UDP [endoplasmic reticulum] + 4-OH-midazolam-glucuronide [endoplasmic reticulum]
   Genes: UGT1A4

693. excretion of 6-alpha-OH-gliclazide into bile (6AHGLZABCt)
   ATP [cytosol] + H2O [cytosol] + 6-alpha-OH-gliclazide [cytosol] → ADP [cytosol] + H+ [cytosol] + Pi [cytosol] + 6-alpha-OH-gliclazide [extracellular]

694. excretion of 6-alpha-OH-gliclazide into hepatic vein (reversible) (6AHGLZtev_REV)
   6-alpha-OH-gliclazide [extracellular] → 6-alpha-OH-gliclazide [cytosol]

695. excretion of 6-alpha-OH-gliclazide into hepatic vein (6AHGLZtev)
   6-alpha-OH-gliclazide [cytosol] → 6-alpha-OH-gliclazide [extracellular]

696. 6AHGLZitr (reversible) (6AHGLZitr_REV)
   6-alpha-OH-gliclazide [cytosol] → 6-alpha-OH-gliclazide [endoplasmic reticulum]

697. 6AHGLZitr
   6-alpha-OH-gliclazide [endoplasmic reticulum] → 6-alpha-OH-gliclazide [cytosol]

698. oxidation of gliclazide to 6-alpha-OH-gliclazide in hepatocytes (6AHGLZhr)
   H+ + NADPH + O2 + Gliclazide → H2O + NADP+ + 6-alpha-OH-gliclazide  (endoplasmic reticulum)

699. excretion of 6-beta-OH-gliclazide into bile (6BHGLZABCt)
   ATP [cytosol] + H2O [cytosol] + 6-beta-OH-gliclazide [cytosol] → ADP [cytosol] + H+ [cytosol] + Pi [cytosol] + 6-beta-OH-gliclazide [extracellular]

700. excretion of 6-beta-OH-gliclazide into hepatic vein (reversible) (6BHGLZtev_REV)
   6-beta-OH-gliclazide [extracellular] → 6-beta-OH-gliclazide [cytosol]

701. excretion of 6-beta-OH-gliclazide into hepatic vein (6BHGLZtev)
   6-beta-OH-gliclazide [cytosol] → 6-beta-OH-gliclazide [extracellular]

702. 6BHGLZitr (reversible) (6BHGLZitr_REV)
   6-beta-OH-gliclazide [cytosol] → 6-beta-OH-gliclazide [endoplasmic reticulum]

703. glucuronidation of 6-beta-OH-gliclazide-glucuronide in hepatocytes (6BHGLZGLChr)
   UDP-glucuronate + 6-beta-OH-gliclazide → H+ + UDP + 6-beta-OH-gliclazide-glucuronide  (endoplasmic reticulum)